Organism: Wolinella succinogenes DSM 1740
Category: Metabolite Pathway / Metabolic
Propagated by homology from SMP0002093

Description
NAD kinase is required for converting NAD to NADP in various organisms such as groups of archaea, eubacteria and eukaryotes. For example, NAD kinase has shown its important role for the growth in Salmonella enterica and the importance in E.coli. NADP can be converted back to NAD via facilitation of alkaline phosphatase with water (hydroxylation).

Pathway: NAD Phosphorylation and Dephosphorylation (SMP0359668)